One subsystem of ModelinRefCondition_mppp9om (SystemsBioinformatics/cbmpy), a genome-scale metabolic model of an organism or community that the file does not name: 3 reactions.
The model file names no subsystems; reactions are grouped by the subsystem or pathway that their identifiers have in BiGG, VMH, KEGG or MetaCyc, so a group may be only a fragment of its pathway.

1. acid phosphatase (FMN), EC 3.1.3.102, 3.1.3.2
   H2O + FMN → Phosphate + Riboflavin  (cytosol)

2. GTP cyclohydrolase II
   3 H2O + GTP → 2 H+ + Diphosphate + Formate + 2,5-Diamino-6-hydroxy-4-(5'-phosphoribosylamino)-pyrimidine  (cytosol)

3. diaminohydroxyphosphoribosylaminopyrimidine deaminase
   H+ + H2O + 2,5-Diamino-6-hydroxy-4-(5'-phosphoribosylamino)-pyrimidine → Ammonium + 5-Amino-6-(5'-phosphoribosylamino)uracil  (cytosol)

Subsystem: Riboflavin metabolism